One subsystem of 1206730.4 (emmamglass/ProbioticsAndWomensHealth), a genome-scale metabolic model of Nocardia higoensis NBRC 100133: 5 reactions and 5 genes.
The model file names no subsystems; reactions are grouped by the subsystem or pathway that their identifiers have in BiGG, VMH, KEGG or MetaCyc, so a group may be only a fragment of its pathway.
The model names genes by KEGG entries, such as salj:SMD11_6047. These are probably homologs, not this organism's own genes.

1. R09264, EC 1.1.1.-
   7,9,12-Decaketide intermediate 4 + NADPH + H+ <-> 7,9,12-Decaketide intermediate 5 + NADP  (cytosol)
   Genes: salj:SMD11_6047

2. R09263, EC 1.1.1.-
   7,9,12-Decaketide intermediate 1 + NADPH + H+ <-> 7,9,12-Decaketide intermediate 2 + NADP  (cytosol)
   Genes: salj:SMD11_6047

3. R09259
   3,5,7,9,11,13,15-Heptaoxo-hexadecanoyl-[acp] <-> 7,9,12-Octaketide intermediate 1  (cytosol)
   Genes: sdx:C4B68_09595 or aori:SD37_09330 or sdx:C4B68_09605

4. R09262, EC 1.1.1.-
   7,9,12-Octaketide intermediate 1 + NADPH + H+ <-> 7,9,12-Octaketide intermediate 2 + NADP  (cytosol)
   Genes: salj:SMD11_6047

5. R09265, EC 4.2.1.-
   7,9,12-Octaketide intermediate 2 <-> 7,9,12-Octaketide intermediate 3 + 2 H2O  (cytosol)
   Genes: aori:SD37_09345

Subsystem: Biosynthesis of type II polyketide backbone